Streptococcus_41 (cgj-tang/MAMBO_MCMC_run): Pentose and glucuronate interconversions
Organism: an organism or community that the file does not name
3 reactions and 3 genes.
The model file names no subsystems; reactions are grouped by the subsystem or pathway that their identifiers have in BiGG, VMH, KEGG or MetaCyc, so a group may be only a fragment of its pathway.

- NADP + L-Lyxitol <-> NADPH + H+ + L-Arabinose in the cytosol_0. L-Arabitol:NADP+ 1-oxidoreductase (EC 1.1.1.21), encoded by kb|g.882.peg.855.
- UTP + Glucose-1-phosphate <-> PPi + UDP-glucose in the cytosol_0. UTP:alpha-D-glucose-1-phosphate uridylyltransferase (EC 2.7.7.9), encoded by kb|g.882.peg.211.
- H2O + 2 NAD + UDP-glucose <-> 2 NADH + 3 H+ + UDPglucuronate in the cytosol_0. UDPglucose:NAD+ oxidoreductase (EC 1.1.1.22), encoded by kb|g.882.peg.305.